SRR9220806.asm1 (Gibbons-Lab/2021_microbiome_course_data): Aromatic Compound degradation
Organism: an organism or community that the file does not name
6 reactions and 3 genes.
The model file names no subsystems; reactions are grouped by the subsystem or pathway that their identifiers have in BiGG, VMH, KEGG or MetaCyc, so a group may be only a fragment of its pathway.

1. Benzyl alcohol dehydrogenase (BZALDH), EC 1.1.1.1, 1.1.1.21, 1.1.1.90
   Benzyl alcohol + NAD+ <-> Benzaldehyde + H+ + NADH  (cytosol)
   Genes: k141_13_13

2. Benzaldehyde dehydrogenase (BZDH), EC 1.2.1.28, 1.2.1.29
   Benzaldehyde + H2O + NAD+ <-> Benzoate + 2 H+ + NADH  (cytosol)

3. Succinyl:benzoate CoA transferase (SUCBZT1)
   Benzoate + 4 H+ + Succinyl-CoA <-> Benzoyl-CoA + Succinate  (cytosol)

4. Benzoylsuccinyl-CoA thiolase (BSCT)
   CoA + 4 H+ + O-Succinylbenzoyl-CoA <-> Benzoyl-CoA + Succinyl-CoA  (cytosol)

5. 2-[hydroxy(phenyl)methyl]-succinyl-CoA dehydrogenase (HMPSCD)
   (Hydroxymethylphenyl)succinyl-CoA + NAD+ <-> H+ + NADH + O-Succinylbenzoyl-CoA  (cytosol)
   Genes: k141_18_108 and k141_18_421

6. 4-hydroxybenzaldehyde dehydrogenase (VNDH_2), EC 1.2.1.28, 1.2.1.64
   4-Hydroxybenzaldehyde + H2O + NAD+ <-> 4-Hydroxybenzoate + 2 H+ + NADH  (cytosol)

Genes: k141_13_13, k141_18_108, k141_18_421